Cardiolipin Biosynthesis CL(i-12:0/18:0/21:0/i-21:0) (SMP0320298)

Organism: Mus musculus
Category: Metabolite Pathway / Metabolic

Description:
Cardiolipin (CL) is an important component of the inner mitochondrial membrane where it constitutes about 20% of the total lipid composition. It is essential for the optimal function of numerous enzymes that are involved in mitochondrial energy metabolism (Wikipedia). Cardiolipin biosynthesis occurs mainly in the mitochondria, but there also exists an alternative synthesis route for CDP-diacylglycerol that takes place in the endoplasmic reticulum. This second route may supplement this pathway. All membrane-localized enzymes are coloured dark green in the image. First, dihydroxyacetone phosphate (or glycerone phosphate) from glycolysis is used by the cytosolic enzyme glycerol-3-phosphate dehydrogenase [NAD(+)] to synthesize sn-glycerol 3-phosphate. Second, the mitochondrial outer membrane enzyme glycerol-3-phosphate acyltransferase esterifies an acyl-group to the sn-1 position of sn-glycerol 3-phosphate to form 1-acyl-sn-glycerol 3-phosphate (lysophosphatidic acid or LPA). Third, the enzyme 1-acyl-sn-glycerol-3-phosphate acyltransferase converts LPA into phosphatidic acid (PA or 1,2-diacyl-sn-glycerol 3-phosphate) by esterifying an acyl-group to the sn-2 position of the glycerol backbone. PA is then transferred to the inner mitochondrial membrane to continue cardiolipin synthesis. Fourth, magnesium-dependent phosphatidate cytidylyltransferase catalyzes the conversion of PA into CDP-diacylglycerol. Fifth, CDP-diacylglycerol--glycerol-3-phosphate 3-phosphatidyltransferase synthesizes phosphatidylglycerophosphate (PGP). Sixth, phosphatidylglycerophosphatase and protein-tyrosine phosphatase dephosphorylates PGP to form phosphatidylglycerol (PG). Last, cardiolipin synthase catalyzes the synthesis of cardiolipin by transferring a phosphatidyl group from a second CDP-diacylglycerol to PG. It requires a divalent metal cation cofactor.

References:
PMID 3027100, PMID 3755721, PMID 3015943, PMID 1721057, PMID 16682971, PMID 16141072